purine ribonucleosides degradation in an organism or community that the file does not name
Subsystem of Scybalousia_sp900543675_corn_gapFilled_adapted (ParkinsonLab/Chicken_microbiome), a genome-scale metabolic model of an organism or community that the file does not name. It holds 16 reactions and 3 genes.
The model file names no subsystems; reactions are grouped by the subsystem or pathway that their identifiers have in BiGG, VMH, KEGG or MetaCyc, so a group may be only a fragment of its pathway.

reaction | equation | compartment | EC | gene rule | PMID
rxn01137_c0: Adenosine aminohydrolase | H2O + H+ + Adenosine -> NH3 + Inosine | cytosol | 3.5.4.4 | - | -
rxn01358_c0: inosine:phosphate alpha-D-ribosyltransferase | Phosphate + Inosine <-> Ribose 1-phosphate + HYXN | cytosol | 2.4.2.1 | k141_189_1738_2427 | -
rxn01985_c0: Deoxyinosine:orthophosphate ribosyltransferase | Phosphate + Deoxyinosine <-> HYXN + deoxyribose-1-phosphate | cytosol | 2.4.2.1 | k141_189_1738_2427 | -
rxn01446_c0: Deoxyguanosine:orthophosphate ribosyltransferase | Phosphate + Deoxyguanosine <-> Guanine + deoxyribose-1-phosphate | cytosol | 2.4.2.1 | k141_189_1738_2427 | -
rxn01548_c0: guanosine:phosphate alpha-D-ribosyltransferase | Phosphate + Guanosine <-> Ribose 1-phosphate + Guanine | cytosol | 2.4.2.1 | k141_189_1738_2427 | -
rxn00778_c0: D-Ribose 1,5-phosphomutase | Ribose 1-phosphate <-> ribose-5-phosphate | cytosol | 5.4.2.7, 2.7.5.6 | k141_424_2104_773 or k141_762_9758_8586 | -
rxn01138_c0: Adenosine:phosphate alpha-D-ribosyltransferase | Phosphate + Adenosine <-> Ribose 1-phosphate + Adenine | cytosol | 2.4.2.1 | k141_189_1738_2427 | -
rxn01859_c0: Deoxyadenosine:orthophosphate ribosyltransferase | Phosphate + Deoxyadenosine <-> Adenine + deoxyribose-1-phosphate | cytosol | 2.4.2.1 | k141_189_1738_2427 | -
rxn01799_c0: deoxyuridine:orthophosphate 2-deoxy-D-ribosyltransferase | Phosphate + Deoxyuridine <-> Uracil + deoxyribose-1-phosphate | cytosol | 2.4.2.1 | k141_189_1738_2427 | -
rxn01986_c0: 2-Deoxy-D-ribose 1-phosphate 1,5-phosphomutase | deoxyribose-1-phosphate <-> deoxyribose-5-phosphate | cytosol | 5.4.2.7, 2.7.5.6 | k141_762_9758_8586 | -
rxn01684_c0: purine-nucleoside:phosphate ribosyltransferase | Phosphate + Nebularine <-> Ribose 1-phosphate + Purine | cytosol | 2.4.2.1 | k141_189_1738_2427 | -
rxn15115_c0: D-Ribose 1,5-phosphomutase | Ribose 1-phosphate <-> alpha-D-Ribose 5-phosphate | cytosol | 5.4.2.7, 2.7.5.6 | k141_424_2104_773 or k141_762_9758_8586 | -
rxn01646_c0: N-Ribosylnicotinamide:orthophosphate ribosyltransferase | Phosphate + N-Ribosylnicotinamide -> H+ + Ribose 1-phosphate + Nicotinamide | cytosol | 2.4.2.1 | k141_189_1738_2427 | -
rxn01647_c0: Nicotinate D-ribonucleoside:orthophosphate ribosyltransferase | Phosphate + Nicotinate D-ribonucleoside -> H+ + Ribose 1-phosphate + Niacin | cytosol | 2.4.2.1 | k141_189_1738_2427 | -
rxn01649_c0: Xanthosine:orthophosphate ribosyltransferase | Phosphate + Xanthosine -> Ribose 1-phosphate + XAN | cytosol | 2.4.2.1 | k141_189_1738_2427 | -
rxn01858_c0: Deoxyadenosine aminohydrolase | H2O + H+ + Deoxyadenosine -> NH3 + Deoxyinosine | cytosol | 3.5.4.4 | - | -

Genes: k141_424_2104_773, k141_762_9758_8586, k141_189_1738_2427